Valine, leucine, and isoleucine metabolism in Clostridium clariflavum DSM 19732
Subsystem of AGORA 1.03 Clostridium clariflavum DSM 19732, a genome-scale metabolic model of Clostridium clariflavum DSM 19732. It holds 24 reactions and 16 genes.

1. dihydroxy-acid dehydratase (2,3-dihydroxy-3-methylbutanoate) (DHAD1), EC 4.2.1.9
   (R)-2,3-Dihydroxy-3-methylbutanoate -> 3-methyl-2-oxobutanoate + H2O  (cytosol)
   Genes: 720554.3.peg.668

2. 3-methyl-2-oxobutanoate synthase (3MOBS)
   3-Carboxy-3-hydroxy-4-methylpentanoate + CoA + H+ <-> 3-methyl-2-oxobutanoate + Acetyl-CoA + H2O  (cytosol)
   Genes: 720554.3.peg.4322

3. 2-oxoisovalerate dehydrogenase (acylating; 3-methyl-2-oxobutanoate) (OIVD2), EC 1.2.1.25
   3-methyl-2-oxobutanoate + CoA + NAD+ -> CO2 + isobutyryl-CoA(4-) + NADH  (cytosol)

4. Valine Transaminase (VALTA), EC 2.6.1.42, 2.6.1.6
   2-Oxoglutarate + L-valine <-> 3-methyl-2-oxobutanoate + L-glutamate(1-)  (cytosol)
   Genes: 720554.3.peg.1426

5. Isoleucine Transaminase (ILETA), EC 2.6.1.42
   2-Oxoglutarate + L-isoleucine <-> 3-methyl-2-oxopentanoate + L-glutamate(1-)  (cytosol)
   Genes: 720554.3.peg.1426

6. 2-oxoisovalerate dehydrogenase (acylating; 3-methyl-2-oxopentanoate) (OIVD3), EC 1.2.1, 1.2.1.25
   3-methyl-2-oxopentanoate + CoA + NAD+ -> 2-methylbutanoyl-CoA(4-) + CO2 + NADH  (cytosol)
   Genes: unknown gene

7. Leucine Transaminase (LEUTA), EC 2.6.1.42, 2.6.1.6, 2.6.1.67
   2-Oxoglutarate + L-leucine <-> 4-methyl-2-oxopentanoate + L-glutamate(1-)  (cytosol)
   Genes: 720554.3.peg.1426

8. 2-oxoisovalerate dehydrogenase (acylating; 4-methyl-2-oxopentaoate) (OIVD1r), EC 1.2.1, 1.2.1.25
   4-methyl-2-oxopentanoate + CoA + NAD+ <-> CO2 + Isovaleryl-CoA + NADH  (cytosol)
   Genes: unknown gene

9. citramalate synthase (CITRAMALS)
   Acetyl-CoA + H2O + pyruvate -> (R)-2-Methylmalate + CoA + H+  (cytosol)
   Genes: 720554.3.peg.4321

10. 3-isopropylmalate dehydrogenase (EC 1.1.1.85) (IPMDr)
   3-Carboxy-2-hydroxy-4-methylpentanoate + NAD+ <-> 3-Carboxy-4-methyl-2-oxopentanoate + H+ + NADH  (cytosol)
   Genes: 720554.3.peg.4240

11. 2-Oxo-4-methyl-3-carboxypentanoate decarboxylation (OMCDC), EC 1.1.1.85
   3-Carboxy-4-methyl-2-oxopentanoate + H+ -> 4-methyl-2-oxopentanoate + CO2  (cytosol)
   Genes: g.27460.CDS.4328

12. 3-isopropylmalate dehydratase (IPPMIa), EC 4.2.1.33
   3-Carboxy-2-hydroxy-4-methylpentanoate <-> 2-Isopropylmaleate + H2O  (cytosol)
   Genes: 720554.3.peg.3058 or 720554.3.peg.3059

13. 2-isopropylmalate hydratase (IPPMIb), EC 4.2.1.33
   2-Isopropylmaleate + H2O <-> 3-Carboxy-3-hydroxy-4-methylpentanoate  (cytosol)
   Genes: g.27460.CDS.3455 or g.27460.CDS.3092 or (g.27460.CDS.3455 and g.27460.CDS.3092)

14. ketol-acid reductoisomerase (2,3-dihydroxy-3-methylbutanoate) (KARA1), EC 1.1.1.383, 1.1.1.86
   (R)-2,3-Dihydroxy-3-methylbutanoate + NADP+ <-> (S)-2-Acetolactate + H+ + NADPH  (cytosol)
   Genes: 720554.3.peg.4323

15. 2-Acetolactate pyruvate-lyase (carboxylating) (ACLS_b), EC 2.2.1.6
   (S)-2-Acetolactate + Thiamine diphosphate <-> Hydroxy ethyl Thiamin diphosphate + pyruvate  (cytosol)
   Genes: 720554.3.peg.4324 or 720554.3.peg.4325 or 720554.3.peg.669

16. (S)-2-Aceto-2-hydroxybutanoate pyruvate-lyase (carboxylating) (ACHBPL)
   2-Oxobutanoate + Hydroxy ethyl Thiamin diphosphate <-> (S)-2-Aceto-2-hydroxybutanoate + Thiamine diphosphate  (cytosol)
   Genes: 720554.3.peg.4324 or 720554.3.peg.4325 or 720554.3.peg.669

17. (S)-2-Aceto-2-hydroxybutanoate isomerase (2AHBUTI)
   (S)-2-Aceto-2-hydroxybutanoate <-> (R)-3-Hydroxy-3-methyl-2-oxopentanoate  (cytosol)
   Genes: g.27460.CDS.4156 or g.27460.CDS.4156

18. (R)-2,3-Dihydroxy-3-methylpentanoate:NADP+ oxidoreductase (23DHMPO)
   (R)-2,3-Dihydroxy-3-methylpentanoate + NADP+ <-> (R)-3-Hydroxy-3-methyl-2-oxopentanoate + H+ + NADPH  (cytosol)
   Genes: g.27460.CDS.4156 or g.27460.CDS.4156

19. ketol-acid reductoisomerase (2-Acetolactate) (KARA2), EC 1.1.1.86
   (S)-2-Aceto-2-hydroxybutanoate + H+ + NADPH <-> (R)-2,3-Dihydroxy-3-methylpentanoate + NADP+  (cytosol)
   Genes: 720554.3.peg.4323

20. Dihydroxy-acid dehydratase (2,3-dihydroxy-3-methylpentanoate) (DHAD2), EC 4.2.1.9
   (R)-2,3-Dihydroxy-3-methylpentanoate -> 3-methyl-2-oxopentanoate + H2O  (cytosol)
   Genes: 720554.3.peg.668

21. pyruvatethiamin diphosphate acetaldehydetransferase (ACLS_a)
   H+ + pyruvate + Thiamine diphosphate -> CO2 + Hydroxy ethyl Thiamin diphosphate  (cytosol)
   Genes: 720554.3.peg.4324 or 720554.3.peg.4325 or 720554.3.peg.669

22. (S)-2-Acetolactate isomerase (ALACI)
   (S)-2-Acetolactate <-> 2-Oxo-3-hydroxyisovalerate  (cytosol)
   Genes: g.27460.CDS.4156

23. ketol-acid reductoisomerase (2,3-dihydroxy-3-methylbutanoate) (KARA3)
   (R)-2,3-Dihydroxy-3-methylbutanoate + NADP+ <-> 2-Oxo-3-hydroxyisovalerate + H+ + NADPH  (cytosol)
   Genes: 720554.3.peg.4323

24. Methylmalonyl Coenzyme A Decarboxylase (MMCD), EC 4.1.1.41, 4.1.1.9
   H+ + (S)-methylmalonyl-CoA(5-) -> CO2 + Propanoyl-CoA  (cytosol)
   Genes: g.27460.CDS.1738

Genes: g.27460.CDS.4156, 720554.3.peg.4322, 720554.3.peg.4324, 720554.3.peg.4325, 720554.3.peg.669, 720554.3.peg.4321, 720554.3.peg.668, 720554.3.peg.1426, 720554.3.peg.4240, 720554.3.peg.3058, 720554.3.peg.3059, g.27460.CDS.3455, g.27460.CDS.3092, 720554.3.peg.4323, g.27460.CDS.1738, g.27460.CDS.4328